Dioxin degradation in Dehalococcoides sp. (strain VS)
Subsystem of Path2Models BMID000000140274, a genome-scale metabolic model of Dehalococcoides sp. (strain VS). It holds 1 reaction.
The model assigns no subsystems; reactions are grouped by the KEGG pathway of their KEGG reaction, so a group may be only a fragment of its pathway. Arrows are two-way because the pipeline did not curate directions.

1. acetaldehyde:NAD+ oxidoreductase (CoA-acetylating), EC 1.2.1.10
   H(+) + NADH(2-) + acetyl-CoA(4-) ⇌ CoA + acetaldehyde + NAD(+)  (intracellular)